Mada106 (Talon-Jost/SynCom): even iso-branched-chain fatty acid biosynthesis
Organism: an organism or community that the file does not name
64 reactions and 16 genes.

reaction | equation | compartment | EC | gene rule | PMID
L-Leucine:2-oxoglutarate aminotransferase | 2-Oxoglutarate + L-Leucine <-> L-Glutamate + 4MOP | cytosol | 2.6.1.42 | gnl_DSMZ_unitig_0_quiver_consensus_936208_937305 | -
L-Valine:2-oxoglutarate aminotransferase | 2-Oxoglutarate + L-Valine <-> L-Glutamate + 3-Methyl-2-oxobutanoate | cytosol | 2.6.1.42 | gnl_DSMZ_unitig_0_quiver_consensus_936208_937305 | -
L-Isoleucine:2-oxoglutarate aminotransferase | 2-Oxoglutarate + L-Isoleucine <-> L-Glutamate + 3MOP | cytosol | 2.6.1.42 | gnl_DSMZ_unitig_0_quiver_consensus_936208_937305 | -
(S)-3-methyl-2-oxopentanoate:NAD+ 2-oxidoreductase (CoA-methylbutanoylating) | NAD + CoA + 3MOP -> CO2 + NADH + 2-Methylbutyryl-CoA | cytosol | 1.2.1.25 | gnl_DSMZ_unitig_0_quiver_consensus_1308890_1307508 and gnl_DSMZ_unitig_0_quiver_consensus_2817592_2816627 | -
3-methyl-2-oxobutanoate:NAD+ oxidoreductase (CoA-mehtylpropanoylating) | NAD + CoA + 3-Methyl-2-oxobutanoate -> CO2 + NADH + Isobutyryl-CoA | cytosol | 1.2.1.25 | gnl_DSMZ_unitig_0_quiver_consensus_1308890_1307508 and gnl_DSMZ_unitig_0_quiver_consensus_2817592_2816627 | -
4-methyl-2-oxopentanoate:NAD+ oxidoreductase (CoA-mehtylpropanoylating) | NAD + CoA + 4MOP -> CO2 + NADH + Isovaleryl-CoA | cytosol | 1.2.1.25 | gnl_DSMZ_unitig_0_quiver_consensus_1308890_1307508 and gnl_DSMZ_unitig_0_quiver_consensus_2817592_2816627 | -
Dodecanoyl-[acyl-carrier protein]:malonyl-CoA C-acyltransferase(decarboxylating, oxoacyl- and enoyl-reducing) | H+ + NADH + (2E)-Dodecenoyl-[acp] -> NAD + Dodecanoyl-ACP | cytosol | 2.3.1.86 | gnl_DSMZ_unitig_0_quiver_consensus_1199479_1197977 or gnl_DSMZ_unitig_0_quiver_consensus_1283001_1281634 or gnl_DSMZ_unitig_0_quiver_consensus_1560203_1558659 or gnl_DSMZ_unitig_0_quiver_consensus_1649968_1649234 or gnl_DSMZ_unitig_0_quiver_consensus_211652_213187 or gnl_DSMZ_unitig_0_quiver_consensus_2405060_2406517 or gnl_DSMZ_unitig_0_quiver_consensus_502242_503696 or gnl_DSMZ_unitig_0_quiver_consensus_905796_904294 | -
dodecanoyl-[acyl-carrier-protein]:malonyl-[acyl-carrier-protein] C-acyltransferase (decarboxylating) | H+ + Dodecanoyl-ACP + Malonyl-acyl-carrierprotein- -> CO2 + 3-oxotetradecanoyl-acp + ACP | cytosol | 2.3.1.86 | gnl_DSMZ_unitig_0_quiver_consensus_1199479_1197977 or gnl_DSMZ_unitig_0_quiver_consensus_1283001_1281634 or gnl_DSMZ_unitig_0_quiver_consensus_1560203_1558659 or gnl_DSMZ_unitig_0_quiver_consensus_1896569_1897531 or gnl_DSMZ_unitig_0_quiver_consensus_1897956_1899170 or gnl_DSMZ_unitig_0_quiver_consensus_211652_213187 or gnl_DSMZ_unitig_0_quiver_consensus_2405060_2406517 or gnl_DSMZ_unitig_0_quiver_consensus_502242_503696 or gnl_DSMZ_unitig_0_quiver_consensus_905796_904294 | -
(3R)-3-Hydroxytetradecanoyl-[acyl-carrier-protein]:NADP+ oxidoreductase | NADP + HMA <-> H+ + NADPH + 3-oxotetradecanoyl-acp | cytosol | 2.3.1.86 | gnl_DSMZ_unitig_0_quiver_consensus_1199479_1197977 or gnl_DSMZ_unitig_0_quiver_consensus_1283001_1281634 or gnl_DSMZ_unitig_0_quiver_consensus_1560203_1558659 or gnl_DSMZ_unitig_0_quiver_consensus_211652_213187 or gnl_DSMZ_unitig_0_quiver_consensus_2405060_2406517 or gnl_DSMZ_unitig_0_quiver_consensus_497391_496633 or gnl_DSMZ_unitig_0_quiver_consensus_502242_503696 or gnl_DSMZ_unitig_0_quiver_consensus_905796_904294 | -
Dodecanoyl-[acyl-carrier-protein] hydrolase | H2O + Dodecanoyl-ACP -> H+ + ACP + ddca | cytosol | 3.1.2.21 | gnl_DSMZ_unitig_0_quiver_consensus_2883612_2885765 or gnl_DSMZ_unitig_0_quiver_consensus_2921462_2923654 | -
(3R)-3-Hydroxybutanoyl-[acyl-carrier-protein] hydro-lyase | (R)-3-Hydroxybutanoyl-[acyl-carrier protein] -> H2O + But-2-enoyl-[acyl-carrier protein] | cytosol | 4.2.1.59, 4.2.1.58, 4.2.1.60, 4.2.1.61 | - | -
Butyryl-[acyl-carrier protein]:malonyl-CoA C-acyltransferase(decarboxylating, oxoacyl- and enoyl-reducing) | H+ + NADH + But-2-enoyl-[acyl-carrier protein] -> NAD + Butyryl-ACP | cytosol | 2.3.1.86 | gnl_DSMZ_unitig_0_quiver_consensus_1199479_1197977 or gnl_DSMZ_unitig_0_quiver_consensus_1283001_1281634 or gnl_DSMZ_unitig_0_quiver_consensus_1560203_1558659 or gnl_DSMZ_unitig_0_quiver_consensus_1649968_1649234 or gnl_DSMZ_unitig_0_quiver_consensus_211652_213187 or gnl_DSMZ_unitig_0_quiver_consensus_2405060_2406517 or gnl_DSMZ_unitig_0_quiver_consensus_502242_503696 or gnl_DSMZ_unitig_0_quiver_consensus_905796_904294 | -
butyryl-[acyl-carrier protein]:malonyl-[acyl-carrier-protein] C-acyltransferase (decarboxylating) | H+ + Butyryl-ACP + Malonyl-acyl-carrierprotein- -> CO2 + 3-Oxohexanoyl-[acp] + ACP | cytosol | 2.3.1.86 | gnl_DSMZ_unitig_0_quiver_consensus_1199479_1197977 or gnl_DSMZ_unitig_0_quiver_consensus_1283001_1281634 or gnl_DSMZ_unitig_0_quiver_consensus_1560203_1558659 or gnl_DSMZ_unitig_0_quiver_consensus_1896569_1897531 or gnl_DSMZ_unitig_0_quiver_consensus_1897956_1899170 or gnl_DSMZ_unitig_0_quiver_consensus_211652_213187 or gnl_DSMZ_unitig_0_quiver_consensus_2405060_2406517 or gnl_DSMZ_unitig_0_quiver_consensus_502242_503696 or gnl_DSMZ_unitig_0_quiver_consensus_905796_904294 | -
(3R)-3-Hydroxyhexanoyl-[acyl-carrier-protein]:NADP+ oxidoreductase | NADP + D-3-Hydroxyhexanoyl-[acp] <-> H+ + NADPH + 3-Oxohexanoyl-[acp] | cytosol | 2.3.1.86 | gnl_DSMZ_unitig_0_quiver_consensus_1199479_1197977 or gnl_DSMZ_unitig_0_quiver_consensus_1283001_1281634 or gnl_DSMZ_unitig_0_quiver_consensus_1560203_1558659 or gnl_DSMZ_unitig_0_quiver_consensus_211652_213187 or gnl_DSMZ_unitig_0_quiver_consensus_2405060_2406517 or gnl_DSMZ_unitig_0_quiver_consensus_497391_496633 or gnl_DSMZ_unitig_0_quiver_consensus_502242_503696 or gnl_DSMZ_unitig_0_quiver_consensus_905796_904294 | -
3-hydroxyacyl-[acyl-carrier-protein] dehydratase (n-C4:0) | (R)-3-Hydroxyacyl-[acyl-carrier protein] <-> H2O + But-2-enoyl-[acyl-carrier protein] | cytosol | 4.2.1.59, 4.2.1.58, 4.2.1.60, 4.2.1.61 | - | -
(3R)-3-Hydroxybutanoyl-[acyl-carrier-protein] hydro-lyase | D-3-Hydroxyhexanoyl-[acp] <-> H2O + (2E)-Hexenoyl-[acp] | cytosol | 2.3.1.86 | gnl_DSMZ_unitig_0_quiver_consensus_1199479_1197977 or gnl_DSMZ_unitig_0_quiver_consensus_1283001_1281634 or gnl_DSMZ_unitig_0_quiver_consensus_1560203_1558659 or gnl_DSMZ_unitig_0_quiver_consensus_211652_213187 or gnl_DSMZ_unitig_0_quiver_consensus_2405060_2406517 or gnl_DSMZ_unitig_0_quiver_consensus_502242_503696 or gnl_DSMZ_unitig_0_quiver_consensus_905796_904294 | -
Hexanoyl-[acyl-carrier protein]:malonyl-CoA C-acyltransferase(decarboxylating, oxoacyl- and enoyl-reducing) | H+ + NADH + (2E)-Hexenoyl-[acp] -> NAD + Hexanoyl-ACP | cytosol | 2.3.1.86 | gnl_DSMZ_unitig_0_quiver_consensus_1199479_1197977 or gnl_DSMZ_unitig_0_quiver_consensus_1283001_1281634 or gnl_DSMZ_unitig_0_quiver_consensus_1560203_1558659 or gnl_DSMZ_unitig_0_quiver_consensus_1649968_1649234 or gnl_DSMZ_unitig_0_quiver_consensus_211652_213187 or gnl_DSMZ_unitig_0_quiver_consensus_2405060_2406517 or gnl_DSMZ_unitig_0_quiver_consensus_502242_503696 or gnl_DSMZ_unitig_0_quiver_consensus_905796_904294 | -
hexanoyl-[acyl-carrier protein]:malonyl-[acyl-carrier-protein] C-acyltransferase (decarboxylating) | H+ + Hexanoyl-ACP + Malonyl-acyl-carrierprotein- -> CO2 + 3-oxooctanoyl-acp + ACP | cytosol | 2.3.1.86 | gnl_DSMZ_unitig_0_quiver_consensus_1199479_1197977 or gnl_DSMZ_unitig_0_quiver_consensus_1283001_1281634 or gnl_DSMZ_unitig_0_quiver_consensus_1560203_1558659 or gnl_DSMZ_unitig_0_quiver_consensus_1896569_1897531 or gnl_DSMZ_unitig_0_quiver_consensus_1897956_1899170 or gnl_DSMZ_unitig_0_quiver_consensus_211652_213187 or gnl_DSMZ_unitig_0_quiver_consensus_2405060_2406517 or gnl_DSMZ_unitig_0_quiver_consensus_502242_503696 or gnl_DSMZ_unitig_0_quiver_consensus_905796_904294 | -
(3R)-3-Hydroxyoctanoyl-[acyl-carrier-protein]:NADP+ oxidoreductase | NADP + (R)-3-Hydroxyoctanoyl-[acyl-carrier protein] <-> H+ + NADPH + 3-oxooctanoyl-acp | cytosol | 2.3.1.86 | gnl_DSMZ_unitig_0_quiver_consensus_1199479_1197977 or gnl_DSMZ_unitig_0_quiver_consensus_1283001_1281634 or gnl_DSMZ_unitig_0_quiver_consensus_1560203_1558659 or gnl_DSMZ_unitig_0_quiver_consensus_211652_213187 or gnl_DSMZ_unitig_0_quiver_consensus_2405060_2406517 or gnl_DSMZ_unitig_0_quiver_consensus_497391_496633 or gnl_DSMZ_unitig_0_quiver_consensus_502242_503696 or gnl_DSMZ_unitig_0_quiver_consensus_905796_904294 | -
Hexanoyl-[acyl-carrier protein]:oxoacyl- and enoyl-reducing and thioester-hydrolysing) | H+ + NADPH + (2E)-Hexenoyl-[acp] -> NADP + Hexanoyl-ACP | cytosol | 2.3.1.86, 2.3.1.85 | gnl_DSMZ_unitig_0_quiver_consensus_1199479_1197977 or gnl_DSMZ_unitig_0_quiver_consensus_1283001_1281634 or gnl_DSMZ_unitig_0_quiver_consensus_1560203_1558659 or gnl_DSMZ_unitig_0_quiver_consensus_211652_213187 or gnl_DSMZ_unitig_0_quiver_consensus_2405060_2406517 or gnl_DSMZ_unitig_0_quiver_consensus_502242_503696 or gnl_DSMZ_unitig_0_quiver_consensus_905796_904294 | -
(3R)-3-Hydroxypalmitoyl-[acyl-carrier-protein] hydro-lyase | R-3-hydroxypalmitoyl-acyl-carrierprotein- <-> H2O + (2E)-Hexadecenoyl-[acp] | cytosol | 2.3.1.86 | gnl_DSMZ_unitig_0_quiver_consensus_1199479_1197977 or gnl_DSMZ_unitig_0_quiver_consensus_1283001_1281634 or gnl_DSMZ_unitig_0_quiver_consensus_1560203_1558659 or gnl_DSMZ_unitig_0_quiver_consensus_211652_213187 or gnl_DSMZ_unitig_0_quiver_consensus_2405060_2406517 or gnl_DSMZ_unitig_0_quiver_consensus_502242_503696 or gnl_DSMZ_unitig_0_quiver_consensus_905796_904294 | -
Hexadecanoyl-[acyl-carrier protein]:malonyl-CoA C-acyltransferase(decarboxylating, oxoacyl- and enoyl-reducing) | H+ + NADH + (2E)-Hexadecenoyl-[acp] -> NAD + hexadecanoyl-acp | cytosol | 2.3.1.86 | gnl_DSMZ_unitig_0_quiver_consensus_1199479_1197977 or gnl_DSMZ_unitig_0_quiver_consensus_1283001_1281634 or gnl_DSMZ_unitig_0_quiver_consensus_1560203_1558659 or gnl_DSMZ_unitig_0_quiver_consensus_1649968_1649234 or gnl_DSMZ_unitig_0_quiver_consensus_211652_213187 or gnl_DSMZ_unitig_0_quiver_consensus_2405060_2406517 or gnl_DSMZ_unitig_0_quiver_consensus_502242_503696 or gnl_DSMZ_unitig_0_quiver_consensus_905796_904294 | -
Hexadecanoyl-[acyl-carrier protein:malonyl-CoA C-acyltransferase(decarboxylating, oxoacyl- and enoyl-reducing and thioester-hydrolysing) | H+ + NADPH + (2E)-Hexadecenoyl-[acp] -> NADP + hexadecanoyl-acp | cytosol | 2.3.1.86, 2.3.1.85 | gnl_DSMZ_unitig_0_quiver_consensus_1199479_1197977 or gnl_DSMZ_unitig_0_quiver_consensus_1283001_1281634 or gnl_DSMZ_unitig_0_quiver_consensus_1560203_1558659 or gnl_DSMZ_unitig_0_quiver_consensus_211652_213187 or gnl_DSMZ_unitig_0_quiver_consensus_2405060_2406517 or gnl_DSMZ_unitig_0_quiver_consensus_502242_503696 or gnl_DSMZ_unitig_0_quiver_consensus_905796_904294 | -
trans hexadecenoyl-[acp] reductase | H+ + NADH + (2E)-Hexadecenoyl-[acp] -> NAD + Palmitoyl-ACP | cytosol | 1.3.1.9 | gnl_DSMZ_unitig_0_quiver_consensus_1649968_1649234 | -
(3R)-3-Hydroxybutanoyl-[acyl-carrier-protein] hydro-lyase | (R)-3-Hydroxyoctanoyl-[acyl-carrier protein] -> H2O + (2E)-Octenoyl-[acp] | cytosol | 2.3.1.86 | gnl_DSMZ_unitig_0_quiver_consensus_1199479_1197977 or gnl_DSMZ_unitig_0_quiver_consensus_1283001_1281634 or gnl_DSMZ_unitig_0_quiver_consensus_1560203_1558659 or gnl_DSMZ_unitig_0_quiver_consensus_211652_213187 or gnl_DSMZ_unitig_0_quiver_consensus_2405060_2406517 or gnl_DSMZ_unitig_0_quiver_consensus_502242_503696 or gnl_DSMZ_unitig_0_quiver_consensus_905796_904294 | -
Octanoyl-[acyl-carrier protein]:malonyl-CoA C-acyltransferase(decarboxylating, oxoacyl- and enoyl-reducing) | H+ + NADH + (2E)-Octenoyl-[acp] -> NAD + Octanoyl-ACP | cytosol | 2.3.1.86 | gnl_DSMZ_unitig_0_quiver_consensus_1199479_1197977 or gnl_DSMZ_unitig_0_quiver_consensus_1283001_1281634 or gnl_DSMZ_unitig_0_quiver_consensus_1560203_1558659 or gnl_DSMZ_unitig_0_quiver_consensus_1649968_1649234 or gnl_DSMZ_unitig_0_quiver_consensus_211652_213187 or gnl_DSMZ_unitig_0_quiver_consensus_2405060_2406517 or gnl_DSMZ_unitig_0_quiver_consensus_502242_503696 or gnl_DSMZ_unitig_0_quiver_consensus_905796_904294 | -
Octanoyl-[acyl-carrier protein]:malonyl-[acyl-carrier-protein] C-acyltransferase (decarboxylating) | H+ + Octanoyl-ACP + Malonyl-acyl-carrierprotein- -> CO2 + 3-oxodecanoyl-acp + ACP | cytosol | 2.3.1.86 | gnl_DSMZ_unitig_0_quiver_consensus_1199479_1197977 or gnl_DSMZ_unitig_0_quiver_consensus_1283001_1281634 or gnl_DSMZ_unitig_0_quiver_consensus_1560203_1558659 or gnl_DSMZ_unitig_0_quiver_consensus_1896569_1897531 or gnl_DSMZ_unitig_0_quiver_consensus_1897956_1899170 or gnl_DSMZ_unitig_0_quiver_consensus_211652_213187 or gnl_DSMZ_unitig_0_quiver_consensus_2405060_2406517 or gnl_DSMZ_unitig_0_quiver_consensus_502242_503696 or gnl_DSMZ_unitig_0_quiver_consensus_905796_904294 | -
(3R)-3-Hydroxydecanoyl-[acyl-carrier-protein]:NADP+ oxidoreductase | H+ + NADPH + 3-oxodecanoyl-acp -> NADP + (R)-3-Hydroxydecanoyl-[acyl-carrier protein] | cytosol | 2.3.1.86 | gnl_DSMZ_unitig_0_quiver_consensus_1199479_1197977 or gnl_DSMZ_unitig_0_quiver_consensus_1283001_1281634 or gnl_DSMZ_unitig_0_quiver_consensus_1560203_1558659 or gnl_DSMZ_unitig_0_quiver_consensus_211652_213187 or gnl_DSMZ_unitig_0_quiver_consensus_2405060_2406517 or gnl_DSMZ_unitig_0_quiver_consensus_497391_496633 or gnl_DSMZ_unitig_0_quiver_consensus_502242_503696 or gnl_DSMZ_unitig_0_quiver_consensus_905796_904294 | -
(3R)-3-Hydroxybutanoyl-[acyl-carrier-protein] hydro-lyase | (R)-3-Hydroxydecanoyl-[acyl-carrier protein] <-> H2O + (2E)-Decenoyl-[acp] | cytosol | 2.3.1.86 | gnl_DSMZ_unitig_0_quiver_consensus_1199479_1197977 or gnl_DSMZ_unitig_0_quiver_consensus_1283001_1281634 or gnl_DSMZ_unitig_0_quiver_consensus_1560203_1558659 or gnl_DSMZ_unitig_0_quiver_consensus_211652_213187 or gnl_DSMZ_unitig_0_quiver_consensus_2405060_2406517 or gnl_DSMZ_unitig_0_quiver_consensus_502242_503696 or gnl_DSMZ_unitig_0_quiver_consensus_905796_904294 | -
Decanoyl-[acyl-carrier protein]:malonyl-CoA C-acyltransferase(decarboxylating, oxoacyl- and enoyl-reducing) | H+ + NADH + (2E)-Decenoyl-[acp] -> NAD + Decanoyl-ACP | cytosol | 2.3.1.86 | gnl_DSMZ_unitig_0_quiver_consensus_1199479_1197977 or gnl_DSMZ_unitig_0_quiver_consensus_1283001_1281634 or gnl_DSMZ_unitig_0_quiver_consensus_1560203_1558659 or gnl_DSMZ_unitig_0_quiver_consensus_1649968_1649234 or gnl_DSMZ_unitig_0_quiver_consensus_211652_213187 or gnl_DSMZ_unitig_0_quiver_consensus_2405060_2406517 or gnl_DSMZ_unitig_0_quiver_consensus_502242_503696 or gnl_DSMZ_unitig_0_quiver_consensus_905796_904294 | -
Decanoyl-[acyl-carrier protein]:malonyl-[acyl-carrier-protein] C-acyltransferase (decarboxylating) | H+ + Decanoyl-ACP + Malonyl-acyl-carrierprotein- -> CO2 + 3-oxododecanoyl-acp + ACP | cytosol | 2.3.1.86 | gnl_DSMZ_unitig_0_quiver_consensus_1199479_1197977 or gnl_DSMZ_unitig_0_quiver_consensus_1283001_1281634 or gnl_DSMZ_unitig_0_quiver_consensus_1560203_1558659 or gnl_DSMZ_unitig_0_quiver_consensus_1896569_1897531 or gnl_DSMZ_unitig_0_quiver_consensus_1897956_1899170 or gnl_DSMZ_unitig_0_quiver_consensus_211652_213187 or gnl_DSMZ_unitig_0_quiver_consensus_2405060_2406517 or gnl_DSMZ_unitig_0_quiver_consensus_502242_503696 or gnl_DSMZ_unitig_0_quiver_consensus_905796_904294 | -
(3R)-3-Hydroxydodecanoyl-[acyl-carrier-protein]:NADP+ oxidoreductase | NADP + D-3-Hydroxydodecanoyl-[acp] <-> H+ + NADPH + 3-oxododecanoyl-acp | cytosol | 2.3.1.86 | gnl_DSMZ_unitig_0_quiver_consensus_1199479_1197977 or gnl_DSMZ_unitig_0_quiver_consensus_1283001_1281634 or gnl_DSMZ_unitig_0_quiver_consensus_1560203_1558659 or gnl_DSMZ_unitig_0_quiver_consensus_211652_213187 or gnl_DSMZ_unitig_0_quiver_consensus_2405060_2406517 or gnl_DSMZ_unitig_0_quiver_consensus_497391_496633 or gnl_DSMZ_unitig_0_quiver_consensus_502242_503696 or gnl_DSMZ_unitig_0_quiver_consensus_905796_904294 | -
fatty-acyl-ACP hydrolase | H2O + Decanoyl-ACP -> H+ + ACP + Decanoate | cytosol | 3.1.2.14 | - | -
Decanoyl-[acyl-carrier protein]:malonyl-CoA C-acyltransferase(decarboxylating, oxoacyl- and enoyl-reducing and thioester-hydrolysing) | H+ + NADPH + (2E)-Decenoyl-[acp] -> NADP + Decanoyl-ACP | cytosol | 2.3.1.86, 2.3.1.85 | gnl_DSMZ_unitig_0_quiver_consensus_1199479_1197977 or gnl_DSMZ_unitig_0_quiver_consensus_1283001_1281634 or gnl_DSMZ_unitig_0_quiver_consensus_1560203_1558659 or gnl_DSMZ_unitig_0_quiver_consensus_211652_213187 or gnl_DSMZ_unitig_0_quiver_consensus_2405060_2406517 or gnl_DSMZ_unitig_0_quiver_consensus_502242_503696 or gnl_DSMZ_unitig_0_quiver_consensus_905796_904294 | -
fatty-acyl-ACP hydrolase | H2O + Octanoyl-ACP -> H+ + ACP + octanoate | cytosol | 3.1.2.14 | - | -
Octanoyl-[acyl-carrier protein]:malonyl-CoA C-acyltransferase(decarboxylating, oxoacyl- and enoyl-reducing and thioester-hydrolysing) | H+ + NADPH + (2E)-Octenoyl-[acp] -> NADP + Octanoyl-ACP | cytosol | 2.3.1.86, 2.3.1.85 | gnl_DSMZ_unitig_0_quiver_consensus_1199479_1197977 or gnl_DSMZ_unitig_0_quiver_consensus_1283001_1281634 or gnl_DSMZ_unitig_0_quiver_consensus_1560203_1558659 or gnl_DSMZ_unitig_0_quiver_consensus_211652_213187 or gnl_DSMZ_unitig_0_quiver_consensus_2405060_2406517 or gnl_DSMZ_unitig_0_quiver_consensus_502242_503696 or gnl_DSMZ_unitig_0_quiver_consensus_905796_904294 | -
(3R)-3-Hydroxypalmitoyl-[acyl-carrier-protein] hydro-lyase | HMA <-> H2O + (2E)-Tetradecenoyl-[acp] | cytosol | 2.3.1.86 | gnl_DSMZ_unitig_0_quiver_consensus_1199479_1197977 or gnl_DSMZ_unitig_0_quiver_consensus_1283001_1281634 or gnl_DSMZ_unitig_0_quiver_consensus_1560203_1558659 or gnl_DSMZ_unitig_0_quiver_consensus_211652_213187 or gnl_DSMZ_unitig_0_quiver_consensus_2405060_2406517 or gnl_DSMZ_unitig_0_quiver_consensus_502242_503696 or gnl_DSMZ_unitig_0_quiver_consensus_905796_904294 | -
Tetradecanoyl-[acyl-carrier protein]:malonyl-CoA C-acyltransferase(decarboxylating, oxoacyl- and enoyl-reducing) | H+ + NADH + (2E)-Tetradecenoyl-[acp] -> NAD + Myristoyl-ACP | cytosol | 2.3.1.86 | gnl_DSMZ_unitig_0_quiver_consensus_1199479_1197977 or gnl_DSMZ_unitig_0_quiver_consensus_1283001_1281634 or gnl_DSMZ_unitig_0_quiver_consensus_1560203_1558659 or gnl_DSMZ_unitig_0_quiver_consensus_1649968_1649234 or gnl_DSMZ_unitig_0_quiver_consensus_211652_213187 or gnl_DSMZ_unitig_0_quiver_consensus_2405060_2406517 or gnl_DSMZ_unitig_0_quiver_consensus_502242_503696 or gnl_DSMZ_unitig_0_quiver_consensus_905796_904294 | -
Tetradecanoyl-[acyl-carrier protein]:malonyl-[acyl-carrier-protein] C-acyltransferase (decarboxylating) | H+ + Myristoyl-ACP + Malonyl-acyl-carrierprotein- -> CO2 + 3-oxohexadecanoyl-acp + ACP | cytosol | 2.3.1.86 | gnl_DSMZ_unitig_0_quiver_consensus_1199479_1197977 or gnl_DSMZ_unitig_0_quiver_consensus_1283001_1281634 or gnl_DSMZ_unitig_0_quiver_consensus_1560203_1558659 or gnl_DSMZ_unitig_0_quiver_consensus_1896569_1897531 or gnl_DSMZ_unitig_0_quiver_consensus_1897956_1899170 or gnl_DSMZ_unitig_0_quiver_consensus_211652_213187 or gnl_DSMZ_unitig_0_quiver_consensus_2405060_2406517 or gnl_DSMZ_unitig_0_quiver_consensus_502242_503696 or gnl_DSMZ_unitig_0_quiver_consensus_905796_904294 | -
(3R)-3-Hydroxypalmitoyl-[acyl-carrier-protein]:NADP+ oxidoreductase | NADP + R-3-hydroxypalmitoyl-acyl-carrierprotein- <-> H+ + NADPH + 3-oxohexadecanoyl-acp | cytosol | 2.3.1.86 | gnl_DSMZ_unitig_0_quiver_consensus_1199479_1197977 or gnl_DSMZ_unitig_0_quiver_consensus_1283001_1281634 or gnl_DSMZ_unitig_0_quiver_consensus_1560203_1558659 or gnl_DSMZ_unitig_0_quiver_consensus_211652_213187 or gnl_DSMZ_unitig_0_quiver_consensus_2405060_2406517 or gnl_DSMZ_unitig_0_quiver_consensus_497391_496633 or gnl_DSMZ_unitig_0_quiver_consensus_502242_503696 or gnl_DSMZ_unitig_0_quiver_consensus_905796_904294 | -
fatty-acyl-ACP hydrolase | H2O + Myristoyl-ACP -> H+ + ACP + Myristic acid | cytosol | 3.1.2.14 | - | -
Tetradecanoyl-[acyl-carrier protein]:malonyl-CoA C-acyltransferase(decarboxylating, oxoacyl- and enoyl-reducing and thioester-hydrolysing) | H+ + NADPH + (2E)-Tetradecenoyl-[acp] -> NADP + Myristoyl-ACP | cytosol | 2.3.1.86, 2.3.1.85 | gnl_DSMZ_unitig_0_quiver_consensus_1199479_1197977 or gnl_DSMZ_unitig_0_quiver_consensus_1283001_1281634 or gnl_DSMZ_unitig_0_quiver_consensus_1560203_1558659 or gnl_DSMZ_unitig_0_quiver_consensus_211652_213187 or gnl_DSMZ_unitig_0_quiver_consensus_2405060_2406517 or gnl_DSMZ_unitig_0_quiver_consensus_502242_503696 or gnl_DSMZ_unitig_0_quiver_consensus_905796_904294 | -
(3R)-3-Hydroxybutanoyl-[acyl-carrier protein]:NADP+ oxidoreductase | NADP + (R)-3-Hydroxybutanoyl-[acyl-carrier protein] <-> H+ + NADPH + Acetoacetyl-ACP | cytosol | 2.3.1.86 | gnl_DSMZ_unitig_0_quiver_consensus_1199479_1197977 or gnl_DSMZ_unitig_0_quiver_consensus_1283001_1281634 or gnl_DSMZ_unitig_0_quiver_consensus_1560203_1558659 or gnl_DSMZ_unitig_0_quiver_consensus_211652_213187 or gnl_DSMZ_unitig_0_quiver_consensus_2405060_2406517 or gnl_DSMZ_unitig_0_quiver_consensus_497391_496633 or gnl_DSMZ_unitig_0_quiver_consensus_502242_503696 or gnl_DSMZ_unitig_0_quiver_consensus_905796_904294 | -
Acyl-[acyl-carrier-protein]:malonyl-[acyl-carrier-protein] C-acyltransferase (decarboxylating) | H+ + Malonyl-acyl-carrierprotein- + Acetyl-ACP -> CO2 + Acetoacetyl-ACP + ACP | cytosol | 2.3.1.86 | gnl_DSMZ_unitig_0_quiver_consensus_1199479_1197977 or gnl_DSMZ_unitig_0_quiver_consensus_1283001_1281634 or gnl_DSMZ_unitig_0_quiver_consensus_1560203_1558659 or gnl_DSMZ_unitig_0_quiver_consensus_1896569_1897531 or gnl_DSMZ_unitig_0_quiver_consensus_1897956_1899170 or gnl_DSMZ_unitig_0_quiver_consensus_211652_213187 or gnl_DSMZ_unitig_0_quiver_consensus_2405060_2406517 or gnl_DSMZ_unitig_0_quiver_consensus_502242_503696 or gnl_DSMZ_unitig_0_quiver_consensus_905796_904294 | -
Dodecanoyl-[acyl-carrier protein]: malonyl-CoA C-acyltransferase(decarboxylating, oxoacyl- and enoyl-reducing and thioester-hydrolysing) | H+ + NADPH + (2E)-Dodecenoyl-[acp] -> NADP + Dodecanoyl-ACP | cytosol | 2.3.1.86, 2.3.1.85 | gnl_DSMZ_unitig_0_quiver_consensus_1199479_1197977 or gnl_DSMZ_unitig_0_quiver_consensus_1283001_1281634 or gnl_DSMZ_unitig_0_quiver_consensus_1560203_1558659 or gnl_DSMZ_unitig_0_quiver_consensus_211652_213187 or gnl_DSMZ_unitig_0_quiver_consensus_2405060_2406517 or gnl_DSMZ_unitig_0_quiver_consensus_502242_503696 or gnl_DSMZ_unitig_0_quiver_consensus_905796_904294 | -
acyl-[acyl-carrier-protein]:NAD+ oxidoreductase | H+ + NADH + trans-2,3-Dehydroacyl-[acyl-carrier protein] -> NAD + Acyl-[acyl-carrier protein] | cytosol | 1.3.1.9 | gnl_DSMZ_unitig_0_quiver_consensus_1649968_1649234 | -
(3R)-3-Hydroxypalmitoyl-[acyl-carrier protein] hydro-lyase | R-3-hydroxypalmitoyl-acyl-carrierprotein- <-> H2O + 2-Hexadecenoyl-[acyl-carrier protein] | cytosol | 4.2.1.59, 4.2.1.58, 4.2.1.60, 4.2.1.61 | - | -
rxn07579 | H+ + NADH + (2E)-Octadecenoyl-[acp] -> NAD + Stearoyl-[acyl-carrier protein] | cytosol | 1.3.1.9 | gnl_DSMZ_unitig_0_quiver_consensus_1649968_1649234 | -
RXN-9548 | H2O + Stearoyl-[acyl-carrier protein] -> H+ + ACP + ocdca | cytosol | 3.1.2.14 | - | -
3-oxoacyl-[acyl-carrier-protein] reductase (n-C12:1) | H+ + NADPH + 3-oxo-cis-dodec-5-enoyl-[acyl-carrier protein] <-> NADP + (R)-3-hydroxy-cis-dodec-5-enoyl-[acyl-carrier protein] | cytosol | 1.1.1.100 | gnl_DSMZ_unitig_0_quiver_consensus_497391_496633 | -
3-hydroxyacyl-[acyl-carrier-protein] dehydratase (n-C12:1) | (R)-3-hydroxy-cis-dodec-5-enoyl-[acyl-carrier protein] -> H2O + trans-3-cis-5-dodecenoyl-[acyl-carrier protein] | cytosol | 4.2.1.59, 4.2.1.58, 4.2.1.60, 4.2.1.61 | - | -
enoyl-[acyl-carrier-protein] reductase (NADH) (n-C12:1) | H+ + NADH + trans-3-cis-5-dodecenoyl-[acyl-carrier protein] <-> NAD + cis-dodec-5-enoyl-[acyl-carrier protein] | cytosol | 1.3.1.9 | gnl_DSMZ_unitig_0_quiver_consensus_1649968_1649234 | -
3-oxoacyl-[acyl-carrier-protein] reductase (n-C14:1) | H+ + NADPH + 3-oxo-cis-myristol-7-eoyl-[acyl-carrier protein] <-> NADP + (R)-3-hydroxy-cis-myristol-7-eoyl-[acyl-carrier protein] | cytosol | 1.1.1.100 | gnl_DSMZ_unitig_0_quiver_consensus_497391_496633 | -
3-hydroxyacyl-[acyl-carrier-protein] dehydratase (n-C14:1) | (R)-3-hydroxy-cis-myristol-7-eoyl-[acyl-carrier protein] -> H2O + trans-3-cis-7-myristoleoyl-[acyl-carrier protein] | cytosol | 4.2.1.59, 4.2.1.58, 4.2.1.60, 4.2.1.61 | - | -
enoyl-[acyl-carrier-protein] reductase (NADH) (n-C14:1) | H+ + NADH + trans-3-cis-7-myristoleoyl-[acyl-carrier protein] <-> NAD + Tetradecenoyl-ACP | cytosol | 1.3.1.9 | gnl_DSMZ_unitig_0_quiver_consensus_1649968_1649234 | -
3-oxoacyl-[acyl-carrier-protein] reductase (n-C16:1) | H+ + NADPH + 3-oxo-cis-palm-9-eoyl-[acyl-carrier protein] <-> NADP + (R)-3-hydroxy-cis-palm-9-eoyl-[acyl-carrier protein] | cytosol | 1.1.1.100 | gnl_DSMZ_unitig_0_quiver_consensus_497391_496633 | -
3-hydroxyacyl-[acyl-carrier-protein] dehydratase (n-C16:1) | (R)-3-hydroxy-cis-palm-9-eoyl-[acyl-carrier protein] -> H2O + trans-3-cis-9-palmitoleoyl-[acyl-carrier protein] | cytosol | 4.2.1.59, 4.2.1.58, 4.2.1.60, 4.2.1.61 | - | -
enoyl-[acyl-carrier-protein] reductase (NADH) (n-C16:1) | H+ + NADH + trans-3-cis-9-palmitoleoyl-[acyl-carrier protein] <-> NAD + Hexadecenoyl-ACP | cytosol | 1.3.1.9 | gnl_DSMZ_unitig_0_quiver_consensus_1649968_1649234 | -
3-oxoacyl-[acyl-carrier-protein] reductase (n-C18:0) | H+ + NADPH + 3-Oxooctadecanoyl-[acyl-carrier protein] <-> NADP + R-3-Hydroxyoctadecanoyl-acyl-carrierprotein- | cytosol | 1.1.1.100 | gnl_DSMZ_unitig_0_quiver_consensus_497391_496633 | -
3-hydroxyacyl-[acyl-carrier-protein] dehydratase (n-C18:0) | R-3-Hydroxyoctadecanoyl-acyl-carrierprotein- -> H2O + trans-octadec-2-enoyl-[acyl-carrier protein] | cytosol | 4.2.1.59, 4.2.1.58, 4.2.1.60, 4.2.1.61 | - | -
3-oxoacyl-[acyl-carrier-protein] reductase (n-C18:1) | H+ + NADPH + 3-oxo-cis-vacc-11-enoyl-[acyl-carrier protein] <-> NADP + (R)-3-hydroxy-cis-vacc-11-enoyl-[acyl-carrier protein] | cytosol | 1.1.1.100 | gnl_DSMZ_unitig_0_quiver_consensus_497391_496633 | -
3-hydroxyacyl-[acyl-carrier-protein] dehydratase (n-C18:1) | (R)-3-hydroxy-cis-vacc-11-enoyl-[acyl-carrier protein] -> H2O + trans-3-cis-11-vacceoyl-[acyl-carrier protein] | cytosol | 4.2.1.59, 4.2.1.58, 4.2.1.60, 4.2.1.61 | - | -
enoyl-[acyl-carrier-protein] reductase (NADH) (n-C18:1) | H+ + NADH + trans-3-cis-11-vacceoyl-[acyl-carrier protein] <-> NAD + Octadecenoyl-ACP | cytosol | 1.3.1.9 | gnl_DSMZ_unitig_0_quiver_consensus_1649968_1649234 | -
fatty-acyl-ACP hydrolase | H2O + Octadecanoyl-ACP -> H+ + ACP + ocdca | cytosol | 3.1.2.14 | - | -

Genes: gnl_DSMZ_unitig_0_quiver_consensus_936208_937305, gnl_DSMZ_unitig_0_quiver_consensus_1308890_1307508, gnl_DSMZ_unitig_0_quiver_consensus_2817592_2816627, gnl_DSMZ_unitig_0_quiver_consensus_1199479_1197977, gnl_DSMZ_unitig_0_quiver_consensus_1283001_1281634, gnl_DSMZ_unitig_0_quiver_consensus_1560203_1558659, gnl_DSMZ_unitig_0_quiver_consensus_1649968_1649234, gnl_DSMZ_unitig_0_quiver_consensus_211652_213187, gnl_DSMZ_unitig_0_quiver_consensus_2405060_2406517, gnl_DSMZ_unitig_0_quiver_consensus_502242_503696, gnl_DSMZ_unitig_0_quiver_consensus_905796_904294, gnl_DSMZ_unitig_0_quiver_consensus_497391_496633, gnl_DSMZ_unitig_0_quiver_consensus_1896569_1897531, gnl_DSMZ_unitig_0_quiver_consensus_1897956_1899170, gnl_DSMZ_unitig_0_quiver_consensus_2883612_2885765, gnl_DSMZ_unitig_0_quiver_consensus_2921462_2923654